P1_F7 (Mvgnu/glyclact): Reactions with no subsystem
Organism: an organism or community that the file does not name
314 reactions and 8 genes.

1. Aryl alcohol dehydrogenase
   NADH + Phenylacetaldehyde <-> NAD+ + Phenylethyl alcohol  (cytosol)

2. AMP deaminase
   AMP + H2O -> IMP + Ammonia  (cytosol)
   Genes: GPOEDKCD_02665

3. Arginine deiminase
   L-Arginine + H2O -> L-Citrulline + H+ + Ammonia  (cytosol)
   Genes: GPOEDKCD_02869

4. 1 4 dihydroxy 2 naphthoate octaprenyltransferase
   1,4-Dihydroxy-2-naphthoate + NAD+ + All-trans-Octaprenyl diphosphate -> 2-Demethylmenaquinone 8 + CO2 + NADH + Diphosphate  (cytosol)

5. Flavodoxin reductase (NADPH), EC 1.19.1.1
   Flavodoxin (oxidized) - obsolete + H+ + NADPH -> Flavodoxin (reduced) - obsolete + NADP+  (cytosol)
   Genes: GPOEDKCD_01574

6. Glycine oxidase
   Glycine + H2O + O2 -> Glyoxylate + Hydrogen peroxide + H+ + Ammonia  (cytosol)
   Genes: GPOEDKCD_02453

7. Malolactic enzyme
   H+ + L-Malate -> CO2 + L-Lactate  (cytosol)
   Genes: GPOEDKCD_00586

8. NADH oxidase, EC 1.6.3.1, 1.6.3.3
   H+ + NADH + O2 -> Hydrogen peroxide + NAD+  (cytosol)
   Genes: GPOEDKCD_03707

9. Prenyl transferase
   Farnesyl diphosphate + 4 Isopentenyl diphosphate -> All-trans-Heptaprenyl diphosphate + 4 Diphosphate  (cytosol)
   Genes: GPOEDKCD_02610

10. Phosphoserine aminotransferase
   3-Phosphohydroxypyruvate + L-Glutamate <-> 2-Oxoglutarate + O-Phospho-L-serine  (cytosol)

11. O-phospho-L-serine phosphohydrolase
   H2O + O-Phospho-L-serine -> Phosphate + L-Serine  (cytosol)
   Genes: GPOEDKCD_02587

12. Biomass reaction
   0.000223 10-Formyltetrahydrofolate + 0.513689 L-Alanine + 0.000223 S-Adenosyl-L-methionine + 0.295792 L-Arginine + 0.241055 L-Asparagine + 0.241055 L-Aspartate + 54.1248 ATP + 0.005205 Calcium + 0.005205 Chloride + 0.000576 CoA + 0.0001 Co2+ + 0.133508 CTP + 0.000709 Copper + 0.09158 L-Cysteine + 0.026166 DATP + 0.027017 DCTP + 0.027017 DGTP + 0.026166 DTTP + 0.000223 FAD + 0.006715 Fe2+ + 0.007808 Iron (Fe3+) + 0.26316 L-Glutamine + 0.26316 L-Glutamate + 0.612638 Glycine + 0.215096 GTP + 48.6015 H2O + 0.094738 L-Histidine + 0.290529 L-Isoleucine + 0.195193 Potassium + 0.450531 L-Leucine + 0.343161 L-Lysine + 0.153686 L-Methionine + 0.008675 Magnesium + 0.000223 5,10-Methylenetetrahydrofolate + 0.000691 Manganese + 0.0001 Menaquinol 8 + 0.001831 NAD+ + 0.000447 NADP+ + 0.185265 L-Phenylalanine + 0.221055 L-Proline + 0.000223 Pyridoxal 5'-phosphate + 0.000223 Riboflavin C17H20N4O6 + 0.215792 L-Serine + 0.004338 Sulfate + 0.000223 5,6,7,8-Tetrahydrofolate + 0.000223 Thiamine diphosphate + 0.253687 L-Threonine + 0.056843 L-Tryptophan + 0.137896 L-Tyrosine + 0.1 Undecaprenyl-diphospho-N-acetylmuramoyl-(N-acetylglucosamine)-L-ala-D-glu-meso-2,6-diaminopimeloyl-D-ala-D-ala + 0.144104 UTP + 0.423162 L-Valine + 0.000341 Zinc -> 53.95 ADP + 53.95 H+ + 53.9457 Phosphate + 0.773903 Diphosphate  (cytosol)

13. 1 2 Diacyl sn glycerol  dihexadecanoyl  n C160  exchange
   1,2-Diacyl-sn-glycerol (dihexadecanoyl, n-C16:0) <->  (extracellular space)

14. 1 2 Diacyl sn glycerol  dioctadecanoyl  n C180  exchange
   1,2-Diacyl-sn-glycerol (dioctadecanoyl, n-C18:0) <->  (extracellular space)

15. 1,5-Diaminopentane exchange
   1,5-Diaminopentane <->  (extracellular space)

16. 1 Acyl sn glycerol  hexadecanoate  exchange
   1 Acyl sn glycerol hexadecanoate <->  (extracellular space)

17. 1 Acyl sn glycerol  octadecanoate  exchange
   1 Acyl sn glycerol octadecanoate <->  (extracellular space)

18. 1 Acyl sn glycerol  nC181d9  exchange
   1 Acyl sn glycerol nC181d9 <->  (extracellular space)

19. 1 Acyl sn glycerol  nC182d9d12  exchange
   1 Acyl sn glycerol nC182d9d12 <->  (extracellular space)

20. 2 5 diketo D gluconate exchange
   2,5-diketo-D-gluconate <->  (extracellular space)

21. Meso-2,6-Diaminoheptanedioate exchange
   Meso-2,6-Diaminoheptanedioate <->  (extracellular space)

22. EX_2ameph_e
   2-Aminoethylphosphonate <->  (extracellular space)

23. 2  Hydroxymethyl phenol exchange
   2 Hydroxymethyl phenol <->  (extracellular space)

24. N  2 methyl 3 5 dinitrophenyl  4 methyl 3 5 dinitroaniline exchange
   N 2 methyl 3 5 dinitrophenyl 4 methyl 3 5 dinitroaniline <->  (extracellular space)

25. 2-Oxobutanoate exchange
   2-Oxobutanoate <->  (extracellular space)

26. 2 Phosphoglycolate exchange
   2-Phosphoglycolate <->  (extracellular space)

27. N N bis 3 5 dinitrotolyl  amine exchange
   N N bis 3 5 dinitrotolyl amine <->  (extracellular space)

28. 3'-AMP exchange
   3 AMP <->  (extracellular space)

29. 3'-cmp exchange
   3 CMP <->  (extracellular space)

30. 3'-GMP exchange
   Guanosine 3 phosphate <->  (extracellular space)

31. 3-Methylbutanoic acid exchange
   3-Methylbutanoic acid <->  (extracellular space)

32. 3'-UMP exchange
   3 UMP <->  (extracellular space)

33. 4-Aminobutanoate exchange
   4-Aminobutanoate <->  (extracellular space)

34. 4-Amino-5-hydroxymethyl-2-methylpyrimidin e exchange
   4-Amino-5-hydroxymethyl-2-methylpyrimidine <->  (extracellular space)

35. 4-Hydroxy-benzyl alcohol exchange
   4-Hydroxy-benzyl alcohol <->  (extracellular space)

36. 4-Hydroxybenzaldehyde exchange
   4-Hydroxybenzaldehyde <->  (extracellular space)

37. EX 4hbz LPAREN e RPAREN
   4-Hydroxybenzoate <->  (extracellular space)

38. 4 hydroxy phenylacetic acid exhcnage
   4 Hydroxyphenylacetic acid C8H8O3 <->  (extracellular space)

39. 4 hydroxyphenylacetate exchange
   4-Hydroxyphenylacetate <->  (extracellular space)

40. Cis 4 Hydroxy D proline exchange
   Cis 4 Hydroxy D proline <->  (extracellular space)

41. Exchange reaction for hydroxy proline
   Trans 4 Hydroxy L proline <->  (extracellular space)

42. 5 Aminopentanoate exchange
   5-Aminopentanoate <->  (extracellular space)

43. 5-Dehydro-D-gluconate exchange
   5-Dehydro-D-gluconate <->  (extracellular space)

44. 6 Hydroxynicotinate exchange
   6-Hydroxynicotinate <->  (extracellular space)

45. L-alanine-D-glutamate-meso-2,6-diaminoheptanedioate exchange
   L-alanine-D-glutamate-meso-2,6-diaminoheptanedioate <->  (extracellular space)

46. L-alanine-L-glutamate exchange
   L-alanine-L-glutamate <->  (extracellular space)

47. Alpha L Arabinan exchange
   Alpha L Arabinan <->  (extracellular space)

48. L-Cysteate exchange
   L-Cysteate <->  (extracellular space)

49. R  3 Hydroxy 4Z decenic acid exchange
   3 Hydroxy 4Z decenic acid <->  (extracellular space)

50. EX_abg4_e
   4-aminobenzoate-glutamate <->  (extracellular space)

51. L Arabinitol exchange
   L Arabinitol <->  (extracellular space)

52. Acetate exchange
   Acetate <->  (extracellular space)

53. Acetaldehyde exchange
   Acetaldehyde <->  (extracellular space)

54. N-Acetyl-D-glucosamine exchange
   N-Acetyl-D-glucosamine <->  (extracellular space)

55. N-Acetyl-D-mannosamine exchange
   N-Acetyl-D-mannosamine <->  (extracellular space)

56. Cisaconitate exchange
   Cis-Aconitate <->  (extracellular space)

57. O-Acetyl-L-serine exchange
   O-Acetyl-L-serine <->  (extracellular space)

58. EX actn R LPAREN e RPAREN
   R Acetoin <->  (extracellular space)

59. EX ad LPAREN e RPAREN
   Acetamide <->  (extracellular space)

60. Adenosine exchange
   Adenosine <->  (extracellular space)

61. Beta-Alanine exchange
   Beta-Alanine <->  (extracellular space)

62. Ala L asp L exchange
   Ala L asp L <->  (extracellular space)

63. Ala L glu L exchange
   Ala L glu L <->  (extracellular space)

64. EX_ala_L_thr__L_e
   Ala-L-Thr-L <->  (extracellular space)

65. D-Alanine exchange
   D-Alanine <->  (extracellular space)

66. L-Alanine exchange
   L-Alanine <->  (extracellular space)

67. Ala-gln exchange
   Ala-Gln <->  (extracellular space)

68. Ala-His exchange
   Ala-His <->  (extracellular space)

69. Ala-leu exchange
   Ala-Leu <->  (extracellular space)

70. D-Alanyl-D-alanine exchange
   D-Alanyl-D-alanine <->  (extracellular space)

71. L-alanylglycine exchange
   L-alanylglycine <->  (extracellular space)

72. L alaninylhistidine exchange
   L alaninylhistidine <->  (extracellular space)

73. L alaninylleucine exchange
   L alaninylleucine <->  (extracellular space)

74. L alaninylthreonine exchange
   L alaninylthreonine <->  (extracellular space)

75. L alaninyltryptophan exchange
   L alaninyltryptophan <->  (extracellular space)

76. N-Acetyl-D-glucosamine(anhydrous)N-Acetylmuramic acid exchange
   N-Acetyl-D-glucosamine(anhydrous)N-Acetylmuramic acid <->  (extracellular space)

77. L-Arabinose exchange
   L-Arabinose <->  (extracellular space)

78. Arbutin exchange
   Arbutin <->  (extracellular space)

79. L-Arginine exchange
   L-Arginine <->  (extracellular space)

80. L-Ascorbate exchange
   L-Ascorbate <->  (extracellular space)

81. L-Asparagine exchange
   L-Asparagine <->  (extracellular space)

82. Arsenite exchange
   Arsenite <->  (extracellular space)

83. Arsenate exchange
   Arsenate <->  (extracellular space)

84. L-Aspartate exchange
   L-Aspartate <->  (extracellular space)

85. R R  2 3 Butanediol exchange
   R R 2 3 Butanediol <->  (extracellular space)

86. Biotin exchange
   Biotin <->  (extracellular space)

87. Butanol exchange
   Butanol <->  (extracellular space)

88. Butyrate (n-C4:0) exchange
   Butyrate (n-C4:0) <->  (extracellular space)

89. Butanesulfonate exchange
   Butanesulfonate <->  (extracellular space)

90. Benzoate exchange
   Benzoate <->  (extracellular space)

91. Benzaldehyde exchange
   Benzaldehyde <->  (extracellular space)

92. Benzyl alcohol exchange
   Benzyl alcohol <->  (extracellular space)

93. Calcium exchange, EC 3.6.3.8
   Calcium <->  (extracellular space)

94. Exchange reaction for carnosine
   L-Carnosine <->  (extracellular space)

95. Cellobiose exchange
   Cellobiose <->  (extracellular space)

96. Cys-Gly exchange
   Cys Gly <->  (extracellular space)

97. Choline exchange
   Choline <->  (extracellular space)

98. EX chols LPAREN e RPAREN
   Choline sulfate <->  (extracellular space)

99. Chorismate exchange
   Chorismate <->  (extracellular space)

100. Citrate exchange
   Citrate <->  (extracellular space)

101. Chloride exchange
   Chloride <->  (extracellular space)

102. CO2 exchange
   CO2 <->  (extracellular space)

103. Co2+ exchange
   Co2+ <->  (extracellular space)

104. L-Carnitine exchange
   L-Carnitine <->  (extracellular space)

105. Crotonobetaine exchange
   Crotonobetaine <->  (extracellular space)

106. Cu2+ exchange
   Copper <->  (extracellular space)

107. Cu+ exchange
   Cu+ <->  (extracellular space)

108. Hydrogen cyanide exchange
   Hydrogen cyanide <->  (extracellular space)

109. L-Cysteine exchange
   L-Cysteine <->  (extracellular space)

110. Cytidine exchange
   Cytidine <->  (extracellular space)

111. EX_d23hb_e
   2,3-dihydroxybenzoate <->  (extracellular space)

112. 1 2 Diacyl sn glycerol  nC181d9  exchange
   1 2 Diacyl sn glycerol nC181d9 <->  (extracellular space)

113. 1 2 Diacyl sn glycerol  nC182d9d12  exchange
   1 2 Diacyl sn glycerol nC182d9d12 <->  (extracellular space)

114. Deoxycytidine exchange
   Deoxycytidine <->  (extracellular space)

115. Dodecanoate (n-C12:0) exchange
   Dodecanoate (n-C12:0) <->  (extracellular space)

116. EX_dhptd_e
   4,5-dihydroxy-2,3-pentanedione <->  (extracellular space)

117. Deoxy D Ribose exchange
   Deoxyribose <->  (extracellular space)

118. 1-deoxy-D-xylulose Exchange
   1-deoxy-D-xylulose <->  (extracellular space)

119. Ethanesulfonate exchange
   Ethanesulfonate <->  (extracellular space)

120. Ethanol exchange
   Ethanol <->  (extracellular space)

121. Exchange of Flavin adenine dinucleotide oxidized
   FAD <->  (extracellular space)

122. Formaldehyde exchange
   Formaldehyde <->  (extracellular space)

123. Fe2+ exchange
   Fe2+ <->  (extracellular space)

124. Fe3+ exchange
   Iron (Fe3+) <->  (extracellular space)

125. Fe(III)dicitrate exchange
   Fe(III)dicitrate <->  (extracellular space)

126. Ferrypyoverdine  P putida KT2440 specific  exchange
   Ferrypyoverdine P putida KT2440 specific <->  (extracellular space)

127. FMN exchange
   FMN C17H19N4O9P <->  (extracellular space)

128. EX fol LPAREN e RPAREN
   Folate <->  (extracellular space)

129. Formate exchange
   Formate <->  (extracellular space)

130. D-Fructose exchange
   D-Fructose <->  (extracellular space)

131. Fumarate exchange
   Fumarate <->  (extracellular space)

132. Sn-Glycero-3-phosphocholine exchange
   Sn-Glycero-3-phosphocholine <->  (extracellular space)

133. Glycerophosphoglycerol exchange
   Glycerophosphoglycerol <->  (extracellular space)

134. Glycerophosphoserine exchange
   Glycerophosphoserine <->  (extracellular space)

135. Beta D-Galactose exchange
   Beta D-Galactose <->  (extracellular space)

136. D-Galactose exchange
   D-Galactose <->  (extracellular space)

137. D-Galactarate exchange
   D-Galactarate <->  (extracellular space)

138. D-Galactonate exchange
   D-Galactonate <->  (extracellular space)

139. D Galactarate exchange
   D Galactarate <->  (extracellular space)

140. Galactitol exchange
   Galactitol <->  (extracellular space)

141. D-Galacturonate exchange
   D-Galacturonate <->  (extracellular space)

142. D-Glucosamine exchange
   D-Glucosamine <->  (extracellular space)

143. D-Glucose exchange
   D-Glucose <->  (extracellular space)

144. D Gluconate exchange
   D Gluconate <->  (extracellular space)

145. D-Gluconate exchange
   D-Gluconate <->  (extracellular space)

146. D-Glucarate exchange
   D-Glucarate <->  (extracellular space)

147. D-Glucuronate exchange
   D-Glucuronate <->  (extracellular space)

148. L-Glutamine exchange
   L-Glutamine <->  (extracellular space)

149. L-Glutamate exchange
   L-Glutamate <->  (extracellular space)

150. Gly asn L exchange
   Gly asn L <->  (extracellular space)

151. Gly asp L exchange
   Gly asp L <->  (extracellular space)

152. Gly-cys exchange
   Gly-Cys <->  (extracellular space)

153. Glycine exchange
   Glycine <->  (extracellular space)

154. EX_gly_gln_e
   Gly-Gln <->  (extracellular space)

155. Gly glu L exchange
   Gly glu L <->  (extracellular space)

156. EX_gly_leu_e
   Gly-Leu <->  (extracellular space)

157. Gly-met exchange
   Gly-Met <->  (extracellular space)

158. Gly-Phe exchange
   Gly-Phe <->  (extracellular space)

159. Gly pro L exchange
   Gly pro L C7H12N2O3 <->  (extracellular space)

160. Gly-tyr exchange
   Gly-Tyr <->  (extracellular space)

161. D-Glyceraldehyde exchange
   D-Glyceraldehyde <->  (extracellular space)

162. Glycine betaine exchange
   Glycine betaine <->  (extracellular space)

163. Glycerol 3-phosphate exchange
   Glycerol 3-phosphate <->  (extracellular space)

164. (R)-Glycerate exchange
   (R)-Glycerate <->  (extracellular space)

165. Glycerol exchange
   Glycerol <->  (extracellular space)

166. Glycolate exchange
   Glycolate <->  (extracellular space)

167. L glycinylglutamine exchange
   L glycinylglutamine <->  (extracellular space)

168. L glycinylglutamate exchange
   L glycinylglutamate <->  (extracellular space)

169. Exchange reaction for glycylglycine
   Glycylglycine <->  (extracellular space)

170. EX_glyglygln_e
   Glycine-glycine-glutamine tripeptide <->  (extracellular space)

171. L Glycinylmethionine exchange
   L Glycinylmethionine <->  (extracellular space)

172. Exchange reaction for glycylphenylalaine
   Glycylphenylalanine <->  (extracellular space)

173. L glycinylserine exchange
   L glycinylserine <->  (extracellular space)

174. GMP exchange
   GMP <->  (extracellular space)

175. Oxidized glutathione exchange
   Oxidized glutathione <->  (extracellular space)

176. Reduced glutathione exchange
   Reduced glutathione <->  (extracellular space)

177. Guanine exchange
   Guanine <->  (extracellular space)

178. H2 exchange
   Hydrogen <->  (extracellular space)

179. Hydrogen peroxide exchange
   Hydrogen peroxide <->  (extracellular space)

180. H2O exchange
   H2O <->  (extracellular space)

181. H+ exchange
   H+ <->  (extracellular space)

182. EX hco3 LPAREN e RPAREN
   Bicarbonate <->  (extracellular space)

183. Hexadecanoate (n-C16:0) exchange
   Hexadecanoate (n-C16:0) <->  (extracellular space)

184. Hexanesulfonate exchange
   Hexanesulfonate <->  (extracellular space)

185. L-Histidine exchange
   L-Histidine <->  (extracellular space)

186. L histidinylglycine exchange
   L histidinylglycine <->  (extracellular space)

187. L histidinylhistidine exchange
   L histidinylhistidine <->  (extracellular space)

188. Hydroquinone exchange
   Hydroquinone <->  (extracellular space)

189. Hypoxanthine exchange
   Hypoxanthine <->  (extracellular space)

190. Isobutyrate exchange
   Isobutyrate <->  (extracellular space)

191. Isocitrate exchange
   Isocitrate <->  (extracellular space)

192. L-Idonate exchange
   L-Idonate <->  (extracellular space)

193. L-Isoleucine exchange
   L-Isoleucine <->  (extracellular space)

194. Myo-Inositol exchange
   Myo-Inositol <->  (extracellular space)

195. Isethionic acid exchange
   Isethionic acid <->  (extracellular space)

196. EX_istfrnA_e
   Iron bound extracellular staphyloferrin A <->  (extracellular space)

197. EX_istfrnB_e
   Iron bound extracellular staphyloferrin B <->  (extracellular space)

198. K+ exchange
   Potassium <->  (extracellular space)

199. L-Lactate exchange
   L-Lactate <->  (extracellular space)

200. Lactose exchange
   Lactose <->  (extracellular space)

201. L-Leucine exchange
   L-Leucine <->  (extracellular space)

202. Exchange reaction for leucylleucine
   Leucylleucine <->  (extracellular space)

203. Lipoate exchange
   Lipoate <->  (extracellular space)

204. Linoleic acid (all cis C18:2) exchange
   Linoleic acid (all cis C18:2) n-6 <->  (extracellular space)

205. D Lysine exchange
   D-Lysine <->  (extracellular space)

206. L-Lysine exchange
   L-Lysine <->  (extracellular space)

207. EX_lysglugly_e
   Lysine-glutamine-glycine tripeptide <->  (extracellular space)

208. Alpha Methyl D glucoside exchange
   Alpha Methyl D glucoside <->  (extracellular space)

209. D-Malate exchange
   D-Malate <->  (extracellular space)

210. L-Malate exchange
   L-Malate <->  (extracellular space)

211. Maltose exchange
   Maltose <->  (extracellular space)

212. Maltohexaose exchange
   Maltohexaose <->  (extracellular space)

213. Maltotriose exchange
   Maltotriose <->  (extracellular space)

214. D Mannose 1 phosphate exchange
   D-Mannose 1-phosphate <->  (extracellular space)

215. EX_man6pglyc_e
   2(alpha-D-Mannosyl-6-phosphate)-D-glycerate <->  (extracellular space)

216. D-Mannose exchange
   D-Mannose <->  (extracellular space)

217. Beta Methylglucoside exchange
   Beta Methylglucoside <->  (extracellular space)

218. Methanol exchange
   Methanol <->  (extracellular space)

219. Met L ala L exchange
   Met L ala L C8H16N2O3S <->  (extracellular space)

220. D-Methionine exchange
   D-Methionine <->  (extracellular space)

221. L-Methionine exchange
   L-Methionine <->  (extracellular space)

222. L methionine R oxide exchange
   L methionine R oxide <->  (extracellular space)

223. L Methionine S oxide exchange
   L Methionine S oxide <->  (extracellular space)

224. Mg exchange
   Magnesium <->  (extracellular space)

225. S-Methyl-L-methionine exchange
   S-Methyl-L-methionine <->  (extracellular space)

226. Mn2+ exchange
   Manganese <->  (extracellular space)

227. D-Mannitol 1-phosphate exchange
   D-Mannitol 1-phosphate <->  (extracellular space)

228. D-Mannitol exchange
   D-Mannitol <->  (extracellular space)

229. Molybdate exchange
   Molybdate <->  (extracellular space)

230. Methanesulfonate exchange
   Methanesulfonate <->  (extracellular space)

231. Nicotinate exchange
   Nicotinate <->  (extracellular space)

232. Ammonia exchange
   Ammonium <->  (extracellular space)

233. NMN exchange
   NMN <->  (extracellular space)

234. Nitrite exchange
   Nitrite <->  (extracellular space)

235. Nitrate exchange
   Nitrate <->  (extracellular space)

236. O2 exchange
   O2 <->  (extracellular space)

237. Octadecanoate (n-C18:0) exchange
   Octadecanoate (n-C18:0) <->  (extracellular space)

238. Octadecenoate (n-C18:1) exchange
   Octadecenoate (n-C18:1) <->  (extracellular space)

239. Exchange of Ornithine
   D-Ornithine <->  (extracellular space)

240. Ornithine exchange
   L Ornithine <->  (extracellular space)

241. Ornithine exchange
   Ornithine <->  (extracellular space)

242. Oxalate exchange
   Oxalate <->  (extracellular space)

243. Phenylethyl alcohol exchange
   Phenylethyl alcohol <->  (extracellular space)

244. EX pentso3 LPAREN e RPAREN
   Pentanesulfonate <->  (extracellular space)

245. L-Phenylalanine exchange
   L-Phenylalanine <->  (extracellular space)

246. Protoheme exchange
   Protoheme <->  (extracellular space)

247. Phosphate exchange
   Phosphate <->  (extracellular space)

248. (R)-Pantothenate exchange
   (R)-Pantothenate <->  (extracellular space)

249. Propionate exchange
   Propionate (n-C3:0) <->  (extracellular space)

250. Propanoyl phosphate exchange
   Propanoyl phosphate <->  (extracellular space)

251. Propanol exchange
   1-Propanol <->  (extracellular space)

252. L-Proline exchange
   L-Proline <->  (extracellular space)

253. L-Prolinylglycine exchange
   L-Prolinylglycine <->  (extracellular space)

254. EX_prohisglu_e
   Proline-histidine-glutamine tripeptide <->  (extracellular space)

255. D O Phosphoserine exchange
   D-O-Phosphoserine <->  (extracellular space)

256. Pentanoate exchange
   Pentanoate <->  (extracellular space)

257. Putrescine exchange
   Putrescine <->  (extracellular space)

258. Pyoverdine  P putida specific  exchange
   Pyoverdine P putida specific <->  (extracellular space)

259. Pyruvate exchange
   Pyruvate <->  (extracellular space)

260. Raffinose exchange
   Raffinose <->  (extracellular space)

261. D-Ribose exchange
   D-Ribose <->  (extracellular space)

262. Riboflavin exchange
   Riboflavin C17H20N4O6 <->  (extracellular space)

263. L-Rhamnose exchange
   L-Rhamnose <->  (extracellular space)

264. Salmochelin-S2 Exchange
   Salmochelin-S2 <->  (extracellular space)

265. Salmochelin S4 Fe III exchange
   Salmochelin-S4-Fe-III <->  (extracellular space)

266. Salmochelin SX exchange
   Salmochelin-SX <->  (extracellular space)

267. Salicin exchange
   Salicin <->  (extracellular space)

268. D-Sorbitol exchange
   D-Sorbitol <->  (extracellular space)

269. Selenate exchange
   Selenate <->  (extracellular space)

270. D-Serine exchange
   D-Serine <->  (extracellular space)

271. L-Serine exchange
   L-Serine <->  (extracellular space)

272. EX_serglugly_e
   Serine-glutamine-glycine tripeptide <->  (extracellular space)

273. Selenite exchange
   Selenite <->  (extracellular space)

274. Sulfite exchange
   Sulfite <->  (extracellular space)

275. Sulfate exchange
   Sulfate <->  (extracellular space)

276. Spermidine exchange
   Spermidine <->  (extracellular space)

277. EX_stfrnA_e
   Staphyloferrin A <->  (extracellular space)

278. EX_stfrnB_e
   Staphyloferrin B <->  (extracellular space)

279. Succinate exchange
   Succinate <->  (extracellular space)

280. Sucrose exchange
   Sucrose <->  (extracellular space)

281. Sulfoacetate exchange
   Sulfoacetate <->  (extracellular space)

282. Triacylglycerol  hexadecanoate  exchange
   Triacylglycerol hexadecanoate <->  (extracellular space)

283. Triacylglycerol  octadecanoate  exchange
   Triacylglycerol octadecanoate <->  (extracellular space)

284. Triacylglycerol  nC181d9  exchange
   Triacylglycerol nC181d9 <->  (extracellular space)

285. Triacylglycerol  nC182d9d12  exchange
   Triacylglycerol nC182d9d12 <->  (extracellular space)

286. L-tartrate exchange
   L-tartrate <->  (extracellular space)

287. Taurine exchange
   Taurine <->  (extracellular space)

288. Thiocyanate exchange
   Thiocyanate <->  (extracellular space)

289. Tetrathionate exchange
   Tetrathionate <->  (extracellular space)

290. EX_tgt_e
   Tagatose <->  (extracellular space)

291. Thiamin exchange
   Thiamin <->  (extracellular space)

292. L-Threonine exchange
   L-Threonine <->  (extracellular space)

293. Thymidine exchange
   Thymidine <->  (extracellular space)

294. 2 4 6 Trinitrotoluene exchange
   2 4 6 Trinitrotoluene <->  (extracellular space)

295. EX tol LPAREN e RPAREN
   Toluene <->  (extracellular space)

296. Trehalose exchange
   Trehalose <->  (extracellular space)

297. L-Tryptophan exchange
   L-Tryptophan <->  (extracellular space)

298. Thiosulfate exchange
   Thiosulfate <->  (extracellular space)

299. Trithionate Exchange
   Trithionate <->  (extracellular space)

300. L-Tyrosine exchange
   L-Tyrosine <->  (extracellular space)

301. EX_uaccg_e
   UDP-N-acetyl-3-O-(1-carboxyvinyl)-D-glucosamine <->  (extracellular space)

302. Undecaprenyl phosphate exchange
   Undecaprenyl phosphate <->  (extracellular space)

303. Uracil exchange
   Uracil <->  (extracellular space)

304. Urate exchange
   Urate <->  (extracellular space)

305. Uridine exchange
   Uridine <->  (extracellular space)

306. L-Valine exchange
   L-Valine <->  (extracellular space)

307. EX vanln LPAREN e RPAREN
   Vanillin <->  (extracellular space)

308. EX vanlt LPAREN e RPAREN
   Vanillate <->  (extracellular space)

309. Xanthine exchange
   Xanthine <->  (extracellular space)

310. D-Xylose exchange
   D-Xylose <->  (extracellular space)

311. Xylan (4 backbone units, 1 glcur side chain) exchange
   Xylan (4 backbone units, 1 glcur side chain) <->  (extracellular space)

312. Xylan (8 backbone units, 2 glcur side chain) exchange
   Xylan (8 backbone units, 2 glcur side chain) <->  (extracellular space)

313. L-Xylulose exchange
   L-Xylulose <->  (extracellular space)

314. Zinc exchange
   Zinc <->  (extracellular space)

Genes: GPOEDKCD_02665, GPOEDKCD_02869, GPOEDKCD_01574, GPOEDKCD_02453, GPOEDKCD_00586, GPOEDKCD_03707, GPOEDKCD_02610, GPOEDKCD_02587